Metabolic pathways - Bradyrhizobium daqingense (part 4 of 7)
KEGG pathway bdg01100
Organism: Bradyrhizobium daqingense (Prokaryotes > Bacteria > Alphaproteobacteria > Bradyrhizobium)
Derived from the reference map by orthology, which does not show that the pathway is active here.
Only part of this genome's gene assignments is listed here.

## Phenylacetate degradation, phenylaxetate => acetyl-CoA/succinyl-CoA (module M00878, partly present)
2. Phenylacetyl-CoA <=> 2-(1,2-Epoxy-1,2-dihydrophenyl)acetyl-CoA. Phenylacetyl-CoA + Oxygen + NADPH + H+ <=> 2-(1,2-Epoxy-1,2-dihydrophenyl)acetyl-CoA + H2O + NADP+ (R09838, EC 1.14.13.149). Catalysed by ring-1,2-phenylacetyl-CoA epoxidase subunit PaaA: paaA (LPJ38_17505); ring-1,2-phenylacetyl-CoA epoxidase subunit PaaB: paaB (LPJ38_17510); ring-1,2-phenylacetyl-CoA epoxidase subunit PaaC: paaC (LPJ38_17515); ring-1,2-phenylacetyl-CoA epoxidase subunit PaaD: paaJ (LPJ38_17520); ring-1,2-phenylacetyl-CoA epoxidase subunit PaaE: paaK (LPJ38_17525).
3. 2-(1,2-Epoxy-1,2-dihydrophenyl)acetyl-CoA <=> 2-Oxepin-2(3H)-ylideneacetyl-CoA (R09837, EC 5.3.3.18). Catalysed by 2-(1,2-epoxy-1,2-dihydrophenyl)acetyl-CoA isomerase: LPJ38_06505, LPJ38_08180, LPJ38_17740, LPJ38_35025.
4. 2-Oxepin-2(3H)-ylideneacetyl-CoA <=> 3-Oxo-5,6-dehydrosuberyl-CoA semialdehyde. Reaction R09836.
5. 3-Oxo-5,6-dehydrosuberyl-CoA semialdehyde <=> 3-Oxo-5,6-dehydrosuberyl-CoA. Reaction R09820.
6. 3-Oxo-5,6-dehydrosuberyl-CoA <=> 5-Carboxy-2-pentenoyl-CoA. 3-Oxo-5,6-dehydrosuberyl-CoA + CoA <=> 5-Carboxy-2-pentenoyl-CoA + Acetyl-CoA (R09839, EC 2.3.1.223). Catalysed by 2-(1,2-epoxy-1,2-dihydrophenyl)acetyl-CoA isomerase: LPJ38_06505, LPJ38_08180, LPJ38_17740, LPJ38_35025.
7. 5-Carboxy-2-pentenoyl-CoA <=> (3S)-3-Hydroxyadipyl-CoA. 5-Carboxy-2-pentenoyl-CoA + H2O <=> (3S)-3-Hydroxyadipyl-CoA (R06942, EC 4.2.1.17). Catalysed by enoyl-CoA hydratase: LPJ38_18145; 3-hydroxyacyl-CoA dehydrogenase / enoyl-CoA hydratase / 3-hydroxybutyryl-CoA epimerase: LPJ38_01420, LPJ38_33765.
8. (3S)-3-Hydroxyadipyl-CoA <=> 3-Oxoadipyl-CoA. (3S)-3-Hydroxyadipyl-CoA + NAD+ <=> 3-Oxoadipyl-CoA + NADH + H+ (R06941, EC 1.1.1.157, 1.1.1.35). Catalysed by 3-hydroxybutyryl-CoA dehydrogenase: LPJ38_09150, LPJ38_32255, LPJ38_32995; 3-hydroxyacyl-CoA dehydrogenase / enoyl-CoA hydratase / 3-hydroxybutyryl-CoA epimerase: LPJ38_01420, LPJ38_33765.
9. 3-Oxoadipyl-CoA <=> Succinyl-CoA. Reaction R00829.

## Adenine ribonucleotide degradation, AMP => Urate (module M00958, partly present)
1. AMP <=> IMP. Reaction R00181.
2. IMP <=> Inosine. IMP + H2O <=> Inosine + Orthophosphate (R01126, EC 3.1.3.5). Catalysed by 5'/3'-nucleotidase: surE (LPJ38_25545).
3. From the substrate of step 1: AMP <=> Adenosine. AMP + H2O <=> Adenosine + Orthophosphate (R00183, EC 3.1.3.5). Catalysed by 5'/3'-nucleotidase: surE.
4. Adenosine <=> Inosine. Adenosine + H2O <=> Inosine + Ammonia (R01560, EC 3.5.4.4). Catalysed by purine-nucleoside/S-methyl-5'-thioadenosine phosphorylase / adenosine deaminase: pgeF (LPJ38_10730).
5. Inosine <=> Hypoxanthine. Inosine + Orthophosphate <=> Hypoxanthine + alpha-D-Ribose 1-phosphate (R01863, EC 2.4.2.1). Catalysed by purine-nucleoside/S-methyl-5'-thioadenosine phosphorylase / adenosine deaminase: pgeF.
6. Hypoxanthine <=> Xanthine. Hypoxanthine + NAD+ + H2O <=> Xanthine + NADH + H+ (R01768, EC 1.17.1.4). Catalysed by xanthine dehydrogenase YagR molybdenum-binding subunit: LPJ38_33870; xanthine dehydrogenase YagT iron-sulfur-binding subunit: LPJ38_05495, LPJ38_18840, LPJ38_33885.
7. Xanthine <=> Urate. Xanthine + NAD+ + H2O <=> Urate + NADH + H+ (R02103, EC 1.17.1.4). Catalysed by xanthine dehydrogenase YagR molybdenum-binding subunit: LPJ38_33870; xanthine dehydrogenase YagT iron-sulfur-binding subunit: LPJ38_05495, LPJ38_18840, LPJ38_33885.

## Methylcitrate cycle (module M00982, partly present)
1. Oxaloacetate + Propanoyl-CoA <=> 2-Methylcitrate. Reaction R00931.
2. 2-Methylcitrate <=> 2-Methyl-trans-aconitate. Reaction R11263.
3. 2-Methyl-trans-aconitate <=> (Z)-But-2-ene-1,2,3-tricarboxylate. Reaction R11264.
4. (Z)-But-2-ene-1,2,3-tricarboxylate <=> (2S,3R)-3-Hydroxybutane-1,2,3-tricarboxylate. (2S,3R)-3-Hydroxybutane-1,2,3-tricarboxylate <=> (Z)-But-2-ene-1,2,3-tricarboxylate + H2O (R04425, EC 4.2.1.99). Catalysed by aconitate hydratase A / 2-methylisocitrate dehydratase: acnA.
5. (2S,3R)-3-Hydroxybutane-1,2,3-tricarboxylate <=> Succinate. (2S,3R)-3-Hydroxybutane-1,2,3-tricarboxylate <=> Pyruvate + Succinate (R00409, EC 4.1.3.30). Catalysed by isocitrate/methylisocitrate lyase: LPJ38_33630.
6. Succinate <=> Fumarate. Reaction R02164 (sdhA, LPJ38_04965, sdhC, sdhD), as in step 8 of module M00009.
7. Fumarate <=> (S)-Malate. Reaction R01082 (LPJ38_31100, fumC), as in step 9 of module M00009.
8. (S)-Malate <=> Oxaloacetate. Reaction R00342 (mdh), as in step 10 of module M00009. Alternatively: Reaction R00361 (mqo), as in step 10 of module M00009.

## Tyrosine degradation, tyrosine => homogentisate (module M00044, partly present)
1. L-Tyrosine <=> 3-(4-Hydroxyphenyl)pyruvate. L-Tyrosine + 2-Oxoglutarate <=> 3-(4-Hydroxyphenyl)pyruvate + L-Glutamate (R00734, EC 2.6.1.1, 2.6.1.9). Catalysed by aspartate aminotransferase: LPJ38_10910; histidinol-phosphate aminotransferase: hisC.
2. 3-(4-Hydroxyphenyl)pyruvate <=> Homogentisate. 3-(4-Hydroxyphenyl)pyruvate + Oxygen <=> Homogentisate + CO2 (R02521, EC 1.13.11.27). Catalysed by 4-hydroxyphenylpyruvate dioxygenase: hppD (LPJ38_16460), hppD (LPJ38_19820).
3. Homogentisate <=> 4-Maleylacetoacetate. Homogentisate + Oxygen <=> 4-Maleylacetoacetate (R02519, EC 1.13.11.5). Catalysed by homogentisate 1,2-dioxygenase: hmgA (LPJ38_05770).
4. 4-Maleylacetoacetate <=> 4-Fumarylacetoacetate (R03181, EC 5.2.1.2). Catalysed by maleylacetoacetate isomerase: maiA (LPJ38_06685).
5. 4-Fumarylacetoacetate <=> Acetoacetate + Fumarate. Acetoacetate + Fumarate <=> 4-Fumarylacetoacetate + H2O (R01364, EC 3.7.1.2). Catalysed by fumarylacetoacetase: fahA (LPJ38_05765).

## Ubiquinone biosynthesis, prokaryotes, chorismate (+ polyprenyl-PP) => ubiquinol (module M00117, partly present)
1. Chorismate <=> 4-Hydroxybenzoate. Reaction R01302.
2. 4-Hydroxybenzoate + all-trans-Polyprenyl diphosphate <=> 4-Hydroxy-3-polyprenylbenzoate. all-trans-Polyprenyl diphosphate + 4-Hydroxybenzoate <=> 4-Hydroxy-3-polyprenylbenzoate + Diphosphate (R05000, EC 2.5.1.39). Catalysed by 4-hydroxybenzoate polyprenyltransferase: ubiA (LPJ38_10375).
3. 4-Hydroxy-3-polyprenylbenzoate <=> 2-Polyprenylphenol. Reaction R04985.
4. 2-Polyprenylphenol <=> 2-Polyprenyl-6-hydroxyphenol. Reaction R08768.
5. 2-Polyprenyl-6-hydroxyphenol <=> 2-Polyprenyl-6-methoxyphenol. 2-Polyprenyl-6-hydroxyphenol + S-Adenosyl-L-methionine <=> 2-Polyprenyl-6-methoxyphenol + S-Adenosyl-L-homocysteine (R08769, EC 2.1.1.222). Catalysed by 2-polyprenyl-6-hydroxyphenyl methylase / 3-demethylubiquinone-9 3-methyltransferase: ubiG (LPJ38_06175).
6. 2-Polyprenyl-6-methoxyphenol <=> 2-Methoxy-6-all-trans-polyprenyl-1,4-benzoquinol. 2-Polyprenyl-6-methoxyphenol + Oxygen <=> 2-Methoxy-6-all-trans-polyprenyl-1,4-benzoquinol + H2O (R12658, EC 1.14.13.-). Catalysed by 2-octaprenyl-6-methoxyphenol hydroxylase: LPJ38_04555.
7. 2-Methoxy-6-all-trans-polyprenyl-1,4-benzoquinol <=> 5-Methoxy-2-methyl-3-(all-trans-polyprenyl)benzene-1,4-diol. S-Adenosyl-L-methionine + 2-Methoxy-6-all-trans-polyprenyl-1,4-benzoquinol <=> S-Adenosyl-L-homocysteine + 5-Methoxy-2-methyl-3-(all-trans-polyprenyl)benzene-1,4-diol (R09737, EC 2.1.1.201). Catalysed by demethylmenaquinone methyltransferase / 2-methoxy-6-polyprenyl-1,4-benzoquinol methylase: ubiE (LPJ38_03705).
8. 5-Methoxy-2-methyl-3-(all-trans-polyprenyl)benzene-1,4-diol <=> 3-Demethylubiquinol. Reaction R12067.
9. 3-Demethylubiquinol <=> Ubiquinol. S-Adenosyl-L-methionine + 3-Demethylubiquinol <=> S-Adenosyl-L-homocysteine + Ubiquinol (R12657, EC 2.1.1.64). Catalysed by 2-polyprenyl-6-hydroxyphenyl methylase / 3-demethylubiquinone-9 3-methyltransferase: ubiG.

## Pyridoxal phosphate biosynthesis, erythrose-4P => pyridoxal-P (module M00124, partly present)
1. D-Erythrose 4-phosphate <=> 4-Phospho-D-erythronate. Reaction R01825.
2. 4-Phospho-D-erythronate <=> 2-Oxo-3-hydroxy-4-phosphobutanoate. Reaction R04210.
3. 2-Oxo-3-hydroxy-4-phosphobutanoate <=> O-Phospho-4-hydroxy-L-threonine. O-Phospho-4-hydroxy-L-threonine + 2-Oxoglutarate <=> 2-Oxo-3-hydroxy-4-phosphobutanoate + L-Glutamate (R05085, EC 2.6.1.52). Catalysed by phosphoserine aminotransferase: LPJ38_10995.
4. O-Phospho-4-hydroxy-L-threonine <=> 2-Amino-3-oxo-4-phosphonooxybutyrate. O-Phospho-4-hydroxy-L-threonine + NAD+ <=> 2-Amino-3-oxo-4-phosphonooxybutyrate + NADH + H+ (R05681, EC 1.1.1.262). Catalysed by 4-hydroxythreonine-4-phosphate dehydrogenase: pdxA (LPJ38_22525), LPJ38_23740.
5. 2-Amino-3-oxo-4-phosphonooxybutyrate <=> 3-Amino-2-oxopropyl phosphate. 2-Amino-3-oxo-4-phosphonooxybutyrate <=> 3-Amino-2-oxopropyl phosphate + CO2 (R07406, EC 1.1.1.262). Catalysed by 4-hydroxythreonine-4-phosphate dehydrogenase: pdxA, LPJ38_23740.
6. 3-Amino-2-oxopropyl phosphate <=> Pyridoxine phosphate. 3-Amino-2-oxopropyl phosphate + 1-Deoxy-D-xylulose 5-phosphate <=> Pyridoxine phosphate + Orthophosphate + 2 H2O (R05838, EC 2.6.99.2). Catalysed by pyridoxine 5-phosphate synthase: LPJ38_27360.
7. Pyridoxine phosphate <=> Pyridoxal phosphate. Pyridoxine phosphate + Oxygen <=> Hydrogen peroxide + Pyridoxal phosphate (R00278, EC 1.4.3.5). Catalysed by pyridoxamine 5'-phosphate oxidase: pdxH (LPJ38_16045).

## Siroheme biosynthesis, glutamyl-tRNA => siroheme (module M00846, partly present)
1. L-Glutamyl-tRNA(Glu) <=> (S)-4-Amino-5-oxopentanoate. Reaction R04109.
2. (S)-4-Amino-5-oxopentanoate <=> 5-Aminolevulinate. Reaction R02272.
3. 5-Aminolevulinate <=> Porphobilinogen. Reaction R00036 (hemB), as in step 4 of module M00121.
4. Porphobilinogen <=> Hydroxymethylbilane. Reaction R00084 (hemC), as in step 5 of module M00121.
5. Hydroxymethylbilane <=> Uroporphyrinogen III. Reaction R03165.
6. Uroporphyrinogen III <=> Precorrin 2. Reaction R03194 (cysG, cobA), as in step 1 of module M00925.
7. Precorrin 2 <=> Sirohydrochlorin. Precorrin 2 + NAD+ <=> Sirohydrochlorin + NADH + H+ (R03947, EC 1.3.1.76). Catalysed by uroporphyrin-III C-methyltransferase / precorrin-2 dehydrogenase / sirohydrochlorin ferrochelatase: cysG.
8. Sirohydrochlorin <=> Siroheme. Siroheme + 2 H+ <=> Fe2+ + Sirohydrochlorin (R02864, EC 4.99.1.4). Catalysed by uroporphyrin-III C-methyltransferase / precorrin-2 dehydrogenase / sirohydrochlorin ferrochelatase: cysG.

## NAD biosynthesis, tryptophan => quinolinate => NAD (module M00912, partly present)
1. L-Tryptophan <=> L-Formylkynurenine. L-Tryptophan + Oxygen <=> L-Formylkynurenine (R00678, EC 1.13.11.11). Catalysed by tryptophan 2,3-dioxygenase: kynA (LPJ38_22830).
2. L-Formylkynurenine <=> L-Kynurenine. L-Formylkynurenine + H2O <=> Formate + L-Kynurenine (R01959, EC 3.5.1.9). Catalysed by arylformamidase: LPJ38_22825.
3. L-Kynurenine <=> 3-Hydroxy-L-kynurenine. Reaction R01960.
4. 3-Hydroxy-L-kynurenine <=> 3-Hydroxyanthranilate. 3-Hydroxy-L-kynurenine + H2O <=> 3-Hydroxyanthranilate + L-Alanine (R02668, EC 3.7.1.3). Catalysed by kynureninase: kynU (LPJ38_22835).
5. 3-Hydroxyanthranilate <=> 2-Amino-3-carboxymuconate semialdehyde. Reaction R02665.
6. 2-Amino-3-carboxymuconate semialdehyde <=> Quinolinate. Quinolinate + H2O <=> 2-Amino-3-carboxymuconate semialdehyde (R04293). Non-enzymatic.
7. Quinolinate <=> Nicotinate D-ribonucleotide. Nicotinate D-ribonucleotide + Diphosphate + CO2 <=> Quinolinate + 5-Phospho-alpha-D-ribose 1-diphosphate (R03348, EC 2.4.2.19). Catalysed by nicotinate-nucleotide pyrophosphorylase (carboxylating): nadC (LPJ38_15495).
8. Nicotinate D-ribonucleotide <=> Deamino-NAD+. Reaction R03005.
9. Deamino-NAD+ <=> NAD+. ATP + Deamino-NAD+ + Ammonia <=> AMP + Diphosphate + NAD+ (R00189, EC 6.3.1.5). Catalysed by NAD+ synthase: LPJ38_21085.

## Ornithine-ammonia cycle (module M00978, partly present)
1. Ammonia <=> L-Glutamine. ATP + L-Glutamate + Ammonia <=> ADP + Orthophosphate + L-Glutamine (R00253, EC 6.3.1.2). Catalysed by glutamine synthetase: LPJ38_02160, LPJ38_22890, glnA (LPJ38_26580), LPJ38_35680.
2. L-Glutamine <=> Carbamoyl phosphate. 2 ATP + L-Glutamine + HCO3- + H2O <=> 2 ADP + Orthophosphate + L-Glutamate + Carbamoyl phosphate (R00575, EC 6.3.5.5). Catalysed by carbamoyl-phosphate synthase large subunit: carB (LPJ38_11110); carbamoyl-phosphate synthase small subunit: carA (LPJ38_11145).
3. Carbamoyl phosphate <=> L-Citrulline. Reaction R01398 (argF), as in step 1 of module M00844.
4. L-Citrulline <=> N-(L-Arginino)succinate. Reaction R01954 (argG), as in step 2 of module M00844.
5. N-(L-Arginino)succinate <=> L-Arginine. Reaction R01086 (argH), as in step 3 of module M00844.
6. L-Arginine <=> CO2 + Ammonia. Reaction R13308.

## Deoxyribonucleotide biosynthesis, ADP/GDP/CDP/UDP => dATP/dGTP/dCTP/dUTP (module M00053, partly present)
1. ADP <=> dADP. Reaction R02017.
2. dADP <=> dATP. ATP + dADP <=> ADP + dATP (R01137, EC 2.7.4.6). Catalysed by nucleoside-diphosphate kinase: ndk.
3. New starting compound: GDP <=> dGDP. Reaction R02019.
4. dGDP <=> dGTP. ATP + dGDP <=> ADP + dGTP (R01857, EC 2.7.4.6). Catalysed by nucleoside-diphosphate kinase: ndk.
5. New starting compound: CDP <=> dCDP. Reaction R02024.
6. dCDP <=> dCTP. ATP + dCDP <=> ADP + dCTP (R02326, EC 2.7.4.6). Catalysed by nucleoside-diphosphate kinase: ndk.
7. New starting compound: UDP <=> dUDP. Reaction R02018.
8. dUDP <=> dUTP. Reaction R02331 (ndk), as in step 2 of module M00938.

## NAD biosynthesis, aspartate => quinolinate => NAD (module M00115, partly present)
1. L-Aspartate <=> Iminoaspartate. L-Aspartate + Oxygen <=> Iminoaspartate + Hydrogen peroxide (R00481, EC 1.4.3.16). Catalysed by L-aspartate oxidase: LPJ38_15500.
2. Iminoaspartate <=> Quinolinate. Quinolinate + 2 H2O + Orthophosphate <=> Iminoaspartate + Glycerone phosphate (R04292, EC 2.5.1.72). Catalysed by quinolinate synthase: nadA (LPJ38_15505).
3. Quinolinate <=> Nicotinate D-ribonucleotide. Reaction R03348 (nadC), as in step 7 of module M00912.
4. Nicotinate D-ribonucleotide <=> Deamino-NAD+. Reaction R03005.
5. Deamino-NAD+ <=> NAD+. Reaction R00189 (LPJ38_21085), as in step 9 of module M00912.

## Semi-phosphorylative Entner-Doudoroff pathway, gluconate => glycerate-3P (module M00308, partly present)
1. D-Gluconic acid <=> 2-Dehydro-3-deoxy-D-gluconate. Reaction R01538.
2. 2-Dehydro-3-deoxy-D-gluconate <=> 2-Dehydro-3-deoxy-6-phospho-D-gluconate. ATP + 2-Dehydro-3-deoxy-D-gluconate <=> ADP + 2-Dehydro-3-deoxy-6-phospho-D-gluconate (R01541, EC 2.7.1.45). Catalysed by 2-dehydro-3-deoxygluconokinase: LPJ38_21725.
3. 2-Dehydro-3-deoxy-6-phospho-D-gluconate <=> D-Glyceraldehyde 3-phosphate + Pyruvate (R05605, EC 4.1.2.14). Catalysed by 2-dehydro-3-deoxyphosphogluconate aldolase / (4S)-4-hydroxy-2-oxoglutarate aldolase: eda (LPJ38_21730).
4. D-Glyceraldehyde 3-phosphate <=> 3-Phospho-D-glyceroyl phosphate. Reaction R01061 (gap), as in step 3 of module M00165.
5. 3-Phospho-D-glyceroyl phosphate <=> 3-Phospho-D-glycerate. Reaction R01512 (LPJ38_37865), as in step 2 of module M00165.

## Ketone body biosynthesis, acetyl-CoA => acetoacetate/3-hydroxybutyrate/acetone (module M00088, partly present)
1. Acetyl-CoA <=> Acetoacetyl-CoA. Reaction R00238 (LPJ38_00555, LPJ38_01425, LPJ38_06110, LPJ38_09415, LPJ38_11005, LPJ38_17700, LPJ38_19965, LPJ38_19985, LPJ38_21735, LPJ38_21860, LPJ38_28275, LPJ38_32700, LPJ38_33770), as in step 28 of module M00087.
2. Acetoacetyl-CoA + Acetyl-CoA <=> (S)-3-Hydroxy-3-methylglutaryl-CoA. Reaction R01978.
3. (S)-3-Hydroxy-3-methylglutaryl-CoA <=> Acetoacetate + Acetyl-CoA. Reaction R01360 (LPJ38_21840, LPJ38_24100), as in step 8 of module M00036.
4. Acetoacetate <=> (R)-3-Hydroxybutanoate. (R)-3-Hydroxybutanoate + NAD+ <=> Acetoacetate + NADH + H+ (R01361, EC 1.1.1.30). Catalysed by 3-hydroxybutyrate dehydrogenase: LPJ38_33425.
5. From the product of step 3: Acetoacetate <=> Acetone. Acetoacetate <=> Acetone + CO2 (R01366, EC 4.1.1.4). Catalysed by acetoacetate decarboxylase: LPJ38_10445.

## Guanine ribonucleotide degradation, GMP => Urate (module M00959, partly present)
1. GMP <=> Guanosine. GMP + H2O <=> Guanosine + Orthophosphate (R01227, EC 3.1.3.5). Catalysed by 5'/3'-nucleotidase: surE.
2. Guanosine <=> Guanine. Guanosine + Orthophosphate <=> Guanine + alpha-D-Ribose 1-phosphate (R02147, EC 2.4.2.1). Catalysed by purine-nucleoside/S-methyl-5'-thioadenosine phosphorylase / adenosine deaminase: pgeF.
3. Guanine <=> Xanthine. Guanine + H2O <=> Xanthine + Ammonia (R01676, EC 3.5.4.3). Catalysed by guanine deaminase: guaD (LPJ38_21545).
4. Xanthine <=> Urate. Reaction R02103 (LPJ38_33870, LPJ38_05495, LPJ38_18840, LPJ38_33885), as in step 7 of module M00958.

## GABA (gamma-Aminobutyrate) shunt (module M00027, partly present)
1. L-Glutamate <=> 4-Aminobutanoate. Reaction R00261.
2. 4-Aminobutanoate <=> Succinate semialdehyde. 4-Aminobutanoate + Pyruvate <=> Succinate semialdehyde + L-Alanine (R10178, EC 2.6.1.96). Catalysed by 4-aminobutyrate---pyruvate transaminase: LPJ38_22695.
3. Succinate semialdehyde <=> Succinate. Succinate semialdehyde + NAD+ + H2O <=> Succinate + NADH + H+ (R00713, EC 1.2.1.16). Catalysed by succinate-semialdehyde dehydrogenase / glutarate-semialdehyde dehydrogenase: LPJ38_03455, LPJ38_36405. Alternatively: Succinate semialdehyde + NADP+ + H2O <=> Succinate + NADPH + H+ (R00714, EC 1.2.1.16, 1.2.1.79). Catalysed by succinate-semialdehyde dehydrogenase / glutarate-semialdehyde dehydrogenase: LPJ38_03455, LPJ38_36405.

## Pyrimidine ribonucleotide biosynthesis, UMP => UDP/UTP,CDP/CTP (module M00052, partly present)
1. UMP <=> UDP. ATP + UMP <=> ADP + UDP (R00158, EC 2.7.4.22). Catalysed by uridylate kinase: pyrH (LPJ38_26025).
2. UDP <=> UTP. ATP + UDP <=> ADP + UTP (R00156, EC 2.7.4.6). Catalysed by nucleoside-diphosphate kinase: ndk.
3. UTP <=> CTP. Reaction R00571 or R00573.
4. CTP <=> CDP. ATP + CDP <=> ADP + CTP (R00570, EC 2.7.4.6). Catalysed by nucleoside-diphosphate kinase: ndk.

## ADP-LDmanHep biosynthesis, sedoheptulose-7P => ADP-LDmanHep (module M00064, partly present)
1. Sedoheptulose 7-phosphate <=> D-glycero-beta-D-manno-Heptose 7-phosphate. Reaction R05645.
2. D-glycero-beta-D-manno-Heptose 7-phosphate <=> D-glycero-beta-D-manno-Heptose 1,7-bisphosphate. ATP + D-glycero-beta-D-manno-Heptose 7-phosphate <=> ADP + D-glycero-beta-D-manno-Heptose 1,7-bisphosphate (R05646, EC 2.7.1.167). Catalysed by D-beta-D-heptose 7-phosphate kinase / D-beta-D-heptose 1-phosphate adenosyltransferase: rfaE1 (LPJ38_31640).
3. D-glycero-beta-D-manno-Heptose 1,7-bisphosphate <=> D-glycero-beta-D-manno-Heptose 1-phosphate. Reaction R05647.
4. D-glycero-beta-D-manno-Heptose 1-phosphate <=> ADP-D-glycero-beta-D-manno-heptose. ATP + D-glycero-beta-D-manno-Heptose 1-phosphate <=> Diphosphate + ADP-D-glycero-beta-D-manno-heptose (R05644, EC 2.7.7.70). Catalysed by D-beta-D-heptose 7-phosphate kinase / D-beta-D-heptose 1-phosphate adenosyltransferase: rfaE1.
5. ADP-D-glycero-beta-D-manno-heptose <=> ADP-L-glycero-beta-D-manno-heptose (R05176, EC 5.1.3.20). Catalysed by ADP-L-glycero-D-manno-heptose 6-epimerase: rfaD (LPJ38_31645).

## C1-unit interconversion, prokaryotes (module M00140, partly present)
1. Tetrahydrofolate <=> 5,10-Methylenetetrahydrofolate. Reaction R00945 (LPJ38_27210), as in step 6 of module M00532.
2. 5,10-Methylenetetrahydrofolate <=> 5,10-Methenyltetrahydrofolate. 5,10-Methylenetetrahydrofolate + NADP+ <=> 5,10-Methenyltetrahydrofolate + NADPH (R01220, EC 1.5.1.5). Catalysed by methylenetetrahydrofolate dehydrogenase (NADP+) / methenyltetrahydrofolate cyclohydrolase: folD (LPJ38_04800).
3. 5,10-Methenyltetrahydrofolate <=> 10-Formyltetrahydrofolate. 5,10-Methenyltetrahydrofolate + H2O <=> 10-Formyltetrahydrofolate + H+ (R01655, EC 3.5.4.9). Catalysed by methylenetetrahydrofolate dehydrogenase (NADP+) / methenyltetrahydrofolate cyclohydrolase: folD.
4. 10-Formyltetrahydrofolate <=> Tetrahydrofolate. Reaction R00943.

## C4-dicarboxylic acid cycle, phosphoenolpyruvate carboxykinase type (module M00170, partly present)
1. Phosphoenolpyruvate <=> Oxaloacetate. Reaction R00345 (ppc), as in step 3 of module M00173.
2. Oxaloacetate <=> L-Aspartate. L-Aspartate + 2-Oxoglutarate <=> Oxaloacetate + L-Glutamate (R00355, EC 2.6.1.1). Catalysed by aspartate aminotransferase: LPJ38_10910.
3. L-Aspartate <=> Oxaloacetate. Reaction R00355 (LPJ38_10910), as in step 2 of module M00170.
4. Oxaloacetate <=> Phosphoenolpyruvate. ATP + Oxaloacetate <=> ADP + Phosphoenolpyruvate + CO2 (R00341, EC 4.1.1.49). Catalysed by phosphoenolpyruvate carboxykinase (ATP): LPJ38_07915.

## Isoleucine biosynthesis, pyruvate => 2-oxobutanoate (module M00535, partly present)
1. Pyruvate <=> (R)-2-Methylmalate. Reaction R07399.
2. (R)-2-Methylmalate <=> 2-Methylmaleate. (R)-2-Methylmalate <=> 2-Methylmaleate + H2O (R03896, EC 4.2.1.35). Catalysed by 3-isopropylmalate/(R)-2-methylmalate dehydratase large subunit: leuC; 3-isopropylmalate/(R)-2-methylmalate dehydratase small subunit: leuD.
3. 2-Methylmaleate <=> D-erythro-3-Methylmalate. 2-Methylmaleate + H2O <=> D-erythro-3-Methylmalate (R03898, EC 4.2.1.35). Catalysed by 3-isopropylmalate/(R)-2-methylmalate dehydratase large subunit: leuC; 3-isopropylmalate/(R)-2-methylmalate dehydratase small subunit: leuD.
4. D-erythro-3-Methylmalate <=> 2-Oxobutanoate. 2-Oxobutanoate + CO2 + NADH + H+ <=> D-erythro-3-Methylmalate + NAD+ (R00994, EC 1.1.1.85). Catalysed by 3-isopropylmalate dehydrogenase: leuB.

## Fatty acid biosynthesis, initiation (module M00082, partly present)
1. Acetyl-CoA <=> Malonyl-CoA. ATP + Acetyl-CoA + HCO3- <=> ADP + Orthophosphate + Malonyl-CoA (R00742, EC 6.4.1.2). Catalysed by acetyl-CoA carboxylase, biotin carboxylase subunit: accC (LPJ38_23365); acetyl-CoA carboxylase carboxyl transferase subunit alpha: LPJ38_06275; acetyl-CoA carboxylase carboxyl transferase subunit beta: accD (LPJ38_03775); acetyl-CoA carboxylase biotin carboxyl carrier protein: accB (LPJ38_23370).
2. Malonyl-CoA <=> Malonyl-[acyl-carrier protein]. Malonyl-CoA + Acyl-carrier protein <=> CoA + Malonyl-[acyl-carrier protein] (R01626, EC 2.3.1.39). Catalysed by [acyl-carrier-protein] S-malonyltransferase: LPJ38_12950.
3. From the substrate of step 1: Acetyl-CoA <=> Acetyl-[acyl-carrier protein]. Reaction R01624.
4. Acetyl-[acyl-carrier protein] + Malonyl-[acyl-carrier protein] <=> Acetoacetyl-[acp]. Reaction R04355 (fabB), as in step 1 of module M00083.

## Thiamine biosynthesis, archaea, AIR (+ NAD+) => TMP/TPP (module M00896, partly present)
1. Glycine + NAD+ <=> ADP-5-ethyl-4-methylthiazole-2-carboxylate. Reaction R12026.
2. ADP-5-ethyl-4-methylthiazole-2-carboxylate <=> 2-(2-Carboxy-4-methylthiazol-5-yl)ethyl phosphate. Reaction R10711.
3. New starting compound: Aminoimidazole ribotide <=> 4-Amino-2-methyl-5-(phosphooxymethyl)pyrimidine. Aminoimidazole ribotide + S-Adenosyl-L-methionine <=> 4-Amino-2-methyl-5-(phosphooxymethyl)pyrimidine + 5'-Deoxyadenosine + L-Methionine + Formate + CO (R03472, EC 4.1.99.17). Catalysed by phosphomethylpyrimidine synthase: thiC (LPJ38_14090).
4. 4-Amino-2-methyl-5-(phosphooxymethyl)pyrimidine <=> 4-Amino-5-hydroxymethyl-2-methylpyrimidine diphosphate. ATP + 4-Amino-2-methyl-5-(phosphooxymethyl)pyrimidine <=> ADP + 4-Amino-5-hydroxymethyl-2-methylpyrimidine diphosphate (R04509, EC 2.7.4.7). Catalysed by hydroxymethylpyrimidine/phosphomethylpyrimidine kinase: thiD (LPJ38_31545).
5. 4-Amino-5-hydroxymethyl-2-methylpyrimidine diphosphate + 2-(2-Carboxy-4-methylthiazol-5-yl)ethyl phosphate <=> Thiamin monophosphate. Reaction R10712.
6. Thiamin monophosphate <=> Thiamin diphosphate. ATP + Thiamin monophosphate <=> ADP + Thiamin diphosphate (R00617, EC 2.7.4.16). Catalysed by thiamine-monophosphate kinase: thiL (LPJ38_27180).

## GDP-D-Rha4N biosynthesis, Fru-6P => GDP-D-Rha4N (module M01006, partly present)
1. D-Fructose 6-phosphate <=> D-Mannose 6-phosphate. Reaction R00772.
2. D-Mannose 6-phosphate <=> D-Mannose 1-phosphate (R01818, EC 5.4.2.8). Catalysed by phosphomannomutase / phosphoglucomutase: LPJ38_07440, LPJ38_07985.
3. D-Mannose 1-phosphate <=> GDP-mannose. Reaction R00885.
4. GDP-mannose <=> GDP-4-dehydro-6-deoxy-D-mannose. GDP-mannose <=> GDP-4-dehydro-6-deoxy-D-mannose + H2O (R00888, EC 4.2.1.47). Catalysed by GDPmannose 4,6-dehydratase: gmd (LPJ38_34140), gmd (LPJ38_34245), gmd (LPJ38_37680).
5. GDP-4-dehydro-6-deoxy-D-mannose <=> GDP-4-amino-4,6-dideoxy-alpha-D-mannose. GDP-4-amino-4,6-dideoxy-alpha-D-mannose + 2-Oxoglutarate <=> GDP-4-dehydro-6-deoxy-D-mannose + L-Glutamate (R10460, EC 2.6.1.102). Catalysed by perosamine synthetase: LPJ38_31910.

## Methionine degradation (module M00035, partly present)
1. L-Methionine <=> S-Adenosyl-L-methionine. Orthophosphate + Diphosphate + S-Adenosyl-L-methionine <=> ATP + L-Methionine + H2O (R00177, EC 2.5.1.6). Catalysed by S-adenosylmethionine synthetase: metK (LPJ38_31740).
2. S-Adenosyl-L-methionine <=> S-Adenosyl-L-homocysteine. Reaction R04858.
3. S-Adenosyl-L-homocysteine <=> L-Homocysteine. S-Adenosyl-L-homocysteine + H2O <=> Adenosine + L-Homocysteine (R00192, EC 3.13.2.1). Catalysed by adenosylhomocysteinase: ahcY (LPJ38_31735).
4. L-Serine + L-Homocysteine <=> L-Cystathionine. Reaction R01290.

## GABA biosynthesis, eukaryotes, putrescine => GABA (module M00135, partly present)
1. Putrescine <=> N-Acetylputrescine. Reaction R01156.
2. N-Acetylputrescine <=> N4-Acetylaminobutanal. N-Acetylputrescine + H2O + Oxygen <=> N4-Acetylaminobutanal + Ammonia + Hydrogen peroxide (R04025, EC 1.4.3.4). Catalysed by monoamine oxidase: LPJ38_04835.
3. N4-Acetylaminobutanal <=> 4-Acetamidobutanoate. N4-Acetylaminobutanal + NAD+ + H2O <=> 4-Acetamidobutanoate + NADH + H+ (R05050, EC 1.2.1.3). Catalysed by aldehyde dehydrogenase (NAD+): LPJ38_10000, LPJ38_17155, LPJ38_21060.
4. 4-Acetamidobutanoate <=> 4-Aminobutanoate. Reaction R01987.

## CMP-KDO biosynthesis, ribulose-5P => CMP-KDO (module M00063, partly present)
1. D-Ribulose 5-phosphate <=> D-Arabinose 5-phosphate. Reaction R01530.
2. D-Arabinose 5-phosphate <=> 3-Deoxy-D-manno-octulosonate 8-phosphate. 3-Deoxy-D-manno-octulosonate 8-phosphate + Orthophosphate <=> Phosphoenolpyruvate + D-Arabinose 5-phosphate + H2O (R03254, EC 2.5.1.55). Catalysed by 2-dehydro-3-deoxyphosphooctonate aldolase (KDO 8-P synthase): kdsA (LPJ38_25780).
3. 3-Deoxy-D-manno-octulosonate 8-phosphate <=> 3-Deoxy-D-manno-octulosonate. Reaction R03350.
4. 3-Deoxy-D-manno-octulosonate <=> CMP-3-deoxy-D-manno-octulosonate. CTP + 3-Deoxy-D-manno-octulosonate <=> Diphosphate + CMP-3-deoxy-D-manno-octulosonate (R03351, EC 2.7.7.38). Catalysed by 3-deoxy-manno-octulosonate cytidylyltransferase (CMP-KDO synthetase): LPJ38_00465.

## Glycogen degradation, glycogen => glucose-6P (module M00855, partly present)
1. Starch <=> D-Glucose 1-phosphate. Starch + Orthophosphate <=> Amylose + D-Glucose 1-phosphate (R02111, EC 2.4.1.1). Catalysed by glycogen phosphorylase: LPJ38_07925; 4-alpha-glucanotransferase: malQ (LPJ38_13640).
2. D-Glucose 1-phosphate <=> D-Glucose 6-phosphate (R08639, EC 5.4.2.2). Catalysed by phosphoglucomutase: pgm (LPJ38_33960); phosphomannomutase / phosphoglucomutase: LPJ38_07440, LPJ38_07985.

## CDP-Abe biosynthesis, Glc-1P => CDP-Abe (module M01030, partly present)
1. D-Glucose 1-phosphate <=> CDP-glucose. CTP + D-Glucose 1-phosphate <=> Diphosphate + CDP-glucose (R00956, EC 2.7.7.33). Catalysed by glucose-1-phosphate cytidylyltransferase: rfbF (LPJ38_32015).
2. CDP-glucose <=> CDP-4-dehydro-6-deoxy-D-glucose. CDP-glucose <=> CDP-4-dehydro-6-deoxy-D-glucose + H2O (R02426, EC 4.2.1.45). Catalysed by CDP-glucose 4,6-dehydratase: rfbG (LPJ38_32010).
3. CDP-4-dehydro-6-deoxy-D-glucose <=> CDP-4-dehydro-3,6-dideoxy-D-glucose. Reaction R03391 or R03392.
4. CDP-4-dehydro-3,6-dideoxy-D-glucose <=> CDP-abequose. Reaction R08711.

## Dimethylsulfoniopropionate (DMSP) degradation, demethylation pathway, DMSP => methanethiol (module M00990, partly present)
1. S,S-Dimethyl-beta-propiothetin <=> 3-(Methylthio)propanoate. Reaction R10333.
2. 3-(Methylthio)propanoate <=> 3-(Methylthio)propanoyl-CoA. ATP + 3-(Methylthio)propanoate + CoA <=> AMP + Diphosphate + 3-(Methylthio)propanoyl-CoA (R10820, EC 6.2.1.44). Catalysed by 3-(methylthio)propionyl---CoA ligase: LPJ38_21465.
3. 3-(Methylthio)propanoyl-CoA <=> 3-(Methylthio)acryloyl-CoA. 3-(Methylthio)propanoyl-CoA + Acceptor <=> 3-(Methylthio)acryloyl-CoA + Reduced acceptor (R11130, EC 1.3.99.41). Catalysed by 3-(methylsulfanyl)propanoyl-CoA dehydrogenase: LPJ38_01430, LPJ38_16180.
4. 3-(Methylthio)acryloyl-CoA <=> Methanethiol + Acetaldehyde. Reaction R10936.

## Further reactions
3-Oxopropanoate <=> 3-Hydroxypropanoate. 3-Hydroxypropanoate + NADP+ <=> 3-Oxopropanoate + NADPH + H+ (R09289, EC 1.1.1.-). Catalysed by 3-hydroxy acid dehydrogenase / malonic semialdehyde reductase: LPJ38_33430.
3-Hydroxypropionyl-CoA <=> Propenoyl-CoA. 3-Hydroxypropionyl-CoA <=> Propenoyl-CoA + H2O (R03045, EC 4.2.1.17). Catalysed by enoyl-CoA hydratase: LPJ38_18145; 3-hydroxyacyl-CoA dehydrogenase / enoyl-CoA hydratase / 3-hydroxybutyryl-CoA epimerase: LPJ38_01420, LPJ38_33765.
(3S)-Citramalyl-CoA <=> Acetyl-CoA + Pyruvate (R00237, EC 4.1.3.25). Catalysed by malyl-CoA/(S)-citramalyl-CoA lyase: LPJ38_11055.
Catechol <=> 2-Hydroxymuconate semialdehyde. Catechol + Oxygen <=> 2-Hydroxymuconate semialdehyde (R00816, EC 1.13.11.2). Catalysed by catechol 2,3-dioxygenase: LPJ38_11460.
2-Hydroxy-2,4-pentadienoate <=> 4-Hydroxy-2-oxopentanoate. 2-Hydroxy-2,4-pentadienoate + H2O <=> 4-Hydroxy-2-oxopentanoate (R02601, EC 4.2.1.80). Catalysed by 2-keto-4-pentenoate hydratase: LPJ38_04475, LPJ38_16475.
4-Methylcatechol <=> 2-Hydroxy-5-methyl-cis,cis-muconic semialdehyde. 4-Methylcatechol + Oxygen <=> 2-Hydroxy-5-methyl-cis,cis-muconic semialdehyde (R05295, EC 1.13.11.2). Catalysed by catechol 2,3-dioxygenase: LPJ38_11460.
2-Oxoglutarate <=> L-Glutamate. L-Glutamate + NADP+ + H2O <=> 2-Oxoglutarate + Ammonia + NADPH + H+ (R00248, EC 1.4.1.13). Catalysed by glutamate synthase (NADPH) large chain: gltB (LPJ38_09790); glutamate synthase (NADPH) small chain: LPJ38_09785.
5-Methylthio-D-ribose <=> S-Methyl-5-thio-D-ribose 1-phosphate. ATP + 5-Methylthio-D-ribose <=> ADP + S-Methyl-5-thio-D-ribose 1-phosphate (R04143, EC 2.7.1.100). Catalysed by 5-methylthioribose kinase: mtnK (LPJ38_26200).
5'-Methylthioadenosine <=> S-Methyl-5-thio-D-ribose 1-phosphate. 5'-Methylthioadenosine + Orthophosphate <=> Adenine + S-Methyl-5-thio-D-ribose 1-phosphate (R01402, EC 2.4.2.28). Catalysed by purine-nucleoside/S-methyl-5'-thioadenosine phosphorylase / adenosine deaminase: pgeF.
S-Methyl-5-thio-D-ribose 1-phosphate <=> S-Methyl-5-thio-D-ribulose 1-phosphate (R04420, EC 5.3.1.23). Catalysed by methylthioribose-1-phosphate isomerase: mtnA (LPJ38_02725).
Cobalt-factor III <=> Cobalt-precorrin 4. S-Adenosyl-L-methionine + Cobalt-factor III + Reduced acceptor <=> S-Adenosyl-L-homocysteine + Cobalt-precorrin 4 + Acceptor (R11580, EC 2.1.1.272). Catalysed by precorrin-3B C17-methyltransferase / cobalt-factor III methyltransferase: cobJ.
Cobalt-precorrin 4 <=> Cobalt-precorrin 5A. Cobalt-precorrin 4 + S-Adenosyl-L-methionine <=> Cobalt-precorrin 5A + S-Adenosyl-L-homocysteine (R05810, EC 2.1.1.271). Catalysed by precorrin-4/cobalt-precorrin-4 C11-methyltransferase: cobM.
Cobalt-dihydro-precorrin 6 <=> Cobalt-precorrin 7. Cobalt-dihydro-precorrin 6 + S-Adenosyl-L-methionine <=> Cobalt-precorrin 7 + S-Adenosyl-L-homocysteine + CO2 (R07774, EC 2.1.1.196). Catalysed by precorrin-6B C5,15-methyltransferase / cobalt-precorrin-6B C5,C15-methyltransferase: cbiE.
Cobalt-precorrin 7 <=> Cobalt-precorrin 8. Cobalt-precorrin 7 + S-Adenosyl-L-methionine <=> Cobalt-precorrin 8 + S-Adenosyl-L-homocysteine (R07775, EC 2.1.1.289). Catalysed by precorrin-6B C5,15-methyltransferase / cobalt-precorrin-6B C5,C15-methyltransferase: cbiE.
Cobyrinate <=> Cob(II)yrinate a,c diamide. Cobyrinate + 2 L-Glutamine + 2 ATP + 2 H2O <=> Cob(II)yrinate a,c diamide + 2 L-Glutamate + 2 ADP + 2 Orthophosphate (R05815, EC 6.3.5.11). Catalysed by cobyrinic acid a,c-diamide synthase: LPJ38_19175.
5-Oxopentanoate <=> Glutarate. 5-Oxopentanoate + NAD+ + H2O <=> Glutarate + NADH + H+ (R02401, EC 1.2.1.20). Catalysed by succinate-semialdehyde dehydrogenase / glutarate-semialdehyde dehydrogenase: LPJ38_03455, LPJ38_36405.
